A KEGG organism pathway
Organism: Enterococcus sp. CR-Ec1 (Prokaryotes > Bacteria > Bacilli > Enterococcus)
Genes are placed on KEGG's reference pathway by orthology. The organism may not use every step.
Only part of this genome's gene assignments is listed here.

Genes
glyA (CXM95_15960): glycine hydroxymethyltransferase [K00600; EC 2.1.2.1]

Name of this pathway: Folate transport and metabolism - Enterococcus sp. CR-Ec1
KEGG pathway eni04981
Class: Organismal Systems > Digestive system
